One subsystem of 262 (emmaatlls/git_repository_emma), a genome-scale metabolic model of an organism or community that the file does not name: 5 reactions and 6 genes.
The model file names no subsystems; reactions are grouped by the subsystem or pathway that their identifiers have in BiGG, VMH, KEGG or MetaCyc, so a group may be only a fragment of its pathway.

1. UDP N acetylglucosamine diphosphorylase, EC 2.7.7.23
   N-Acetyl-D-glucosamine 1-phosphate + H+ + UTP ⇌ Diphosphate + UDP-N-acetyl-D-galactosamine  (cytosol)

2. Glutamine synthetase, EC 6.3.1.2
   ATP + L-Glutamate + Ammonium → ADP + L-Glutamine + H+ + Phosphate  (cytosol)
   Genes: HEJEAJ_00909 or HEJEAJ_03450

3. Glutamate synthase (NADPH), EC 1.4.1.13
   2-Oxoglutarate + L-Glutamine + H+ + NADPH → 2 L-Glutamate + NADP+  (cytosol)
   Genes: HEJEAJ_02171 or (HEJEAJ_03280 and HEJEAJ_03281)

4. Glutamate dehydrogenase  NAD, EC 1.4.1.2, 1.4.1.3, 1.4.1.4
   L-Glutamate + H2O + NAD+ ⇌ 2-Oxoglutarate + H+ + NADH + Ammonium  (cytosol)
   Genes: HEJEAJ_01327

5. Glutamate dehydrogenase (NADP), EC 1.4.1.13, 1.4.1.3, 1.4.1.4
   L-Glutamate + H2O + NADP+ ⇌ 2-Oxoglutarate + H+ + NADPH + Ammonium  (cytosol)
   Genes: HEJEAJ_03280 and HEJEAJ_03281

Genes: HEJEAJ_00909, HEJEAJ_03450, HEJEAJ_01327, HEJEAJ_03280, HEJEAJ_03281, HEJEAJ_02171

Subsystem: Glutamate metabolism